One subsystem of The Consensus Genome-Scale Metabolic Model of Yeast (hongzhonglu/digital_cell_course), a genome-scale metabolic model of Saccharomyces cerevisiae S288C: 170 reactions and 6 genes (part 2 of 2).

- ceramide-2 (C26) [Golgi] + 1-phosphatidyl-1D-myo-inositol (1-16:0, 2-16:1) [Golgi membrane] => inositol-P-ceramide B (C26) [Golgi] + diglyceride (1-16:0, 2-16:1) [Golgi membrane]. IPC synthase (PI (1-16:0, 2-16:1) ceramide-2 (C26)) (EC 2.-.-.-), encoded by KEI1 [YDR367W] and AUR1 [YKL004W]. PMID 18296751, 9092515.
- GDP-alpha-D-mannose + inositol-P-ceramide B (C26) => GDP + H+ + mannosylinositol phosphorylceramide B (C26) in the Golgi. MIPC synthase (EC 2.-.-.-, 2.4.-.-), encoded by (CSG2 [YBR036C] and CSH1 [YBR161W]) or (CSG2 [YBR036C] and SUR1 [YPL057C]). PMID 12954640, 18296751. model.S(604,602) curated (PR #222)
- mannosylinositol phosphorylceramide B (C26) [Golgi] + 1-phosphatidyl-1D-myo-inositol (1-16:0, 2-16:1) [Golgi membrane] => inositol phosphomannosylinositol phosphoceramide B (C26) [Golgi] + diglyceride (1-16:0, 2-16:1) [Golgi membrane]. inositolphosphotransferase (PI (1-16:0, 2-16:1) MIPC-B (C26)) (EC 2.-.-.-), encoded by IPT1 [YDR072C]. PMID 18296751, 9368028.
- mannosylinositol phosphorylceramide B (C26) [Golgi] + 1-phosphatidyl-1D-myo-inositol (1-16:1, 2-16:1) [Golgi membrane] => inositol phosphomannosylinositol phosphoceramide B (C26) [Golgi] + diglyceride (1-16:1, 2-16:1) [Golgi membrane]. inositolphosphotransferase (PI (1-16:1, 2-16:1) MIPC-B (C26)) (EC 2.-.-.-), encoded by IPT1 [YDR072C]. PMID 18296751, 9368028.
- mannosylinositol phosphorylceramide B (C26) [Golgi] + 1-phosphatidyl-1D-myo-inositol (1-18:0, 2-16:1) [Golgi membrane] => inositol phosphomannosylinositol phosphoceramide B (C26) [Golgi] + diglyceride (1-18:0, 2-16:1) [Golgi membrane]. inositolphosphotransferase (PI (1-18:0, 2-16:1) MIPC-B (C26)) (EC 2.-.-.-), encoded by IPT1 [YDR072C]. PMID 18296751, 9368028.
- mannosylinositol phosphorylceramide B (C26) [Golgi] + 1-phosphatidyl-1D-myo-inositol (1-18:1, 2-16:1) [Golgi membrane] => inositol phosphomannosylinositol phosphoceramide B (C26) [Golgi] + diglyceride (1-18:1, 2-16:1) [Golgi membrane]. inositolphosphotransferase (PI (1-18:1, 2-16:1) MIPC-B (C26)) (EC 2.-.-.-), encoded by IPT1 [YDR072C]. PMID 18296751, 9368028.
- mannosylinositol phosphorylceramide B (C26) [Golgi] + 1-phosphatidyl-1D-myo-inositol (1-16:0, 2-18:1) [Golgi membrane] => inositol phosphomannosylinositol phosphoceramide B (C26) [Golgi] + diglyceride (1-16:0, 2-18:1) [Golgi membrane]. inositolphosphotransferase (PI (1-16:0, 2-18:1) MIPC-B (C26)) (EC 2.-.-.-), encoded by IPT1 [YDR072C]. PMID 18296751, 9368028.
- mannosylinositol phosphorylceramide B (C26) [Golgi] + 1-phosphatidyl-1D-myo-inositol (1-16:1, 2-18:1) [Golgi membrane] => inositol phosphomannosylinositol phosphoceramide B (C26) [Golgi] + diglyceride (1-16:1, 2-18:1) [Golgi membrane]. inositolphosphotransferase (PI (1-16:1, 2-18:1) MIPC-B (C26)) (EC 2.-.-.-), encoded by IPT1 [YDR072C]. PMID 18296751, 9368028.
- mannosylinositol phosphorylceramide B (C26) [Golgi] + 1-phosphatidyl-1D-myo-inositol (1-18:0, 2-18:1) [Golgi membrane] => inositol phosphomannosylinositol phosphoceramide B (C26) [Golgi] + diglyceride (1-18:0, 2-18:1) [Golgi membrane]. inositolphosphotransferase (PI (1-18:0, 2-18:1) MIPC-B (C26)) (EC 2.-.-.-), encoded by IPT1 [YDR072C]. PMID 18296751, 9368028.
- mannosylinositol phosphorylceramide B (C26) [Golgi] + 1-phosphatidyl-1D-myo-inositol (1-18:1, 2-18:1) [Golgi membrane] => inositol phosphomannosylinositol phosphoceramide B (C26) [Golgi] + diglyceride (1-18:1, 2-18:1) [Golgi membrane]. inositolphosphotransferase (PI (1-18:1, 2-18:1) MIPC-B (C26)) (EC 2.-.-.-), encoded by IPT1 [YDR072C]. PMID 18296751, 9368028.
- ceramide-2 (C26) [Golgi] + 1-phosphatidyl-1D-myo-inositol (1-16:1, 2-16:1) [Golgi membrane] => inositol-P-ceramide B (C26) [Golgi] + diglyceride (1-16:1, 2-16:1) [Golgi membrane]. IPC synthase (PI (1-16:1, 2-16:1) ceramide-2 (C26)) (EC 2.-.-.-), encoded by KEI1 [YDR367W] and AUR1 [YKL004W]. PMID 18296751, 9092515.
- ceramide-2 (C26) [Golgi] + 1-phosphatidyl-1D-myo-inositol (1-18:0, 2-16:1) [Golgi membrane] => inositol-P-ceramide B (C26) [Golgi] + diglyceride (1-18:0, 2-16:1) [Golgi membrane]. IPC synthase (PI (1-18:0, 2-16:1) ceramide-2 (C26)) (EC 2.-.-.-), encoded by KEI1 [YDR367W] and AUR1 [YKL004W]. PMID 18296751, 9092515.
- ceramide-2 (C26) [Golgi] + 1-phosphatidyl-1D-myo-inositol (1-18:1, 2-16:1) [Golgi membrane] => inositol-P-ceramide B (C26) [Golgi] + diglyceride (1-18:1, 2-16:1) [Golgi membrane]. IPC synthase (PI (1-18:1, 2-16:1) ceramide-2 (C26)) (EC 2.-.-.-), encoded by KEI1 [YDR367W] and AUR1 [YKL004W]. PMID 18296751, 9092515.
- ceramide-2 (C26) [Golgi] + 1-phosphatidyl-1D-myo-inositol (1-16:0, 2-18:1) [Golgi membrane] => inositol-P-ceramide B (C26) [Golgi] + diglyceride (1-16:0, 2-18:1) [Golgi membrane]. IPC synthase (PI (1-16:0, 2-18:1) ceramide-2 (C26)) (EC 2.-.-.-), encoded by KEI1 [YDR367W] and AUR1 [YKL004W]. PMID 18296751, 9092515.
- ceramide-2 (C26) [Golgi] + 1-phosphatidyl-1D-myo-inositol (1-16:1, 2-18:1) [Golgi membrane] => inositol-P-ceramide B (C26) [Golgi] + diglyceride (1-16:1, 2-18:1) [Golgi membrane]. IPC synthase (PI (1-16:1, 2-18:1) ceramide-2 (C26)) (EC 2.-.-.-), encoded by KEI1 [YDR367W] and AUR1 [YKL004W]. PMID 18296751, 9092515.
- ceramide-2 (C26) [Golgi] + 1-phosphatidyl-1D-myo-inositol (1-18:0, 2-18:1) [Golgi membrane] => inositol-P-ceramide B (C26) [Golgi] + diglyceride (1-18:0, 2-18:1) [Golgi membrane]. IPC synthase (PI (1-18:0, 2-18:1) ceramide-2 (C26)) (EC 2.-.-.-), encoded by KEI1 [YDR367W] and AUR1 [YKL004W]. PMID 18296751, 9092515.
- ceramide-2 (C26) [Golgi] + 1-phosphatidyl-1D-myo-inositol (1-18:1, 2-18:1) [Golgi membrane] => inositol-P-ceramide B (C26) [Golgi] + diglyceride (1-18:1, 2-18:1) [Golgi membrane]. IPC synthase (PI (1-18:1, 2-18:1) ceramide-2 (C26)) (EC 2.-.-.-), encoded by KEI1 [YDR367W] and AUR1 [YKL004W]. PMID 18296751, 9092515.
- ceramide-3 (C24) [Golgi] + 1-phosphatidyl-1D-myo-inositol (1-16:0, 2-16:1) [Golgi membrane] => inositol-P-ceramide C (C24) [Golgi] + diglyceride (1-16:0, 2-16:1) [Golgi membrane]. IPC synthase (PI (1-16:0, 2-16:1) ceramide-3 (C24)) (EC 2.-.-.-), encoded by KEI1 [YDR367W] and AUR1 [YKL004W]. PMID 18296751, 9092515.
- GDP-alpha-D-mannose + inositol-P-ceramide C (C24) => GDP + H+ + mannosylinositol phosphorylceramide C (C24) in the Golgi. MIPC synthase (EC 2.-.-.-, 2.4.-.-), encoded by (CSG2 [YBR036C] and CSH1 [YBR161W]) or (CSG2 [YBR036C] and SUR1 [YPL057C]). PMID 12954640, 18296751. model.S(604,603) curated (PR #222)
- mannosylinositol phosphorylceramide C (C24) [Golgi] + 1-phosphatidyl-1D-myo-inositol (1-16:0, 2-16:1) [Golgi membrane] => inositol phosphomannosylinositol phosphoceramide C (C24) [Golgi] + diglyceride (1-16:0, 2-16:1) [Golgi membrane]. inositolphosphotransferase (PI (1-16:0, 2-16:1) MIPC-C (C24)) (EC 2.-.-.-), encoded by IPT1 [YDR072C]. PMID 18296751, 9368028.
- mannosylinositol phosphorylceramide C (C24) [Golgi] + 1-phosphatidyl-1D-myo-inositol (1-16:1, 2-16:1) [Golgi membrane] => inositol phosphomannosylinositol phosphoceramide C (C24) [Golgi] + diglyceride (1-16:1, 2-16:1) [Golgi membrane]. inositolphosphotransferase (PI (1-16:1, 2-16:1) MIPC-C (C24)) (EC 2.-.-.-), encoded by IPT1 [YDR072C]. PMID 18296751, 9368028.
- mannosylinositol phosphorylceramide C (C24) [Golgi] + 1-phosphatidyl-1D-myo-inositol (1-18:0, 2-16:1) [Golgi membrane] => inositol phosphomannosylinositol phosphoceramide C (C24) [Golgi] + diglyceride (1-18:0, 2-16:1) [Golgi membrane]. inositolphosphotransferase (PI (1-18:0, 2-16:1) MIPC-C (C24)) (EC 2.-.-.-), encoded by IPT1 [YDR072C]. PMID 18296751, 9368028.
- mannosylinositol phosphorylceramide C (C24) [Golgi] + 1-phosphatidyl-1D-myo-inositol (1-18:1, 2-16:1) [Golgi membrane] => inositol phosphomannosylinositol phosphoceramide C (C24) [Golgi] + diglyceride (1-18:1, 2-16:1) [Golgi membrane]. inositolphosphotransferase (PI (1-18:1, 2-16:1) MIPC-C (C24)) (EC 2.-.-.-), encoded by IPT1 [YDR072C]. PMID 18296751, 9368028.
- mannosylinositol phosphorylceramide C (C24) [Golgi] + 1-phosphatidyl-1D-myo-inositol (1-16:0, 2-18:1) [Golgi membrane] => inositol phosphomannosylinositol phosphoceramide C (C24) [Golgi] + diglyceride (1-16:0, 2-18:1) [Golgi membrane]. inositolphosphotransferase (PI (1-16:0, 2-18:1) MIPC-C (C24)) (EC 2.-.-.-), encoded by IPT1 [YDR072C]. PMID 18296751, 9368028.
- mannosylinositol phosphorylceramide C (C24) [Golgi] + 1-phosphatidyl-1D-myo-inositol (1-16:1, 2-18:1) [Golgi membrane] => inositol phosphomannosylinositol phosphoceramide C (C24) [Golgi] + diglyceride (1-16:1, 2-18:1) [Golgi membrane]. inositolphosphotransferase (PI (1-16:1, 2-18:1) MIPC-C (C24)) (EC 2.-.-.-), encoded by IPT1 [YDR072C]. PMID 18296751, 9368028.
- mannosylinositol phosphorylceramide C (C24) [Golgi] + 1-phosphatidyl-1D-myo-inositol (1-18:0, 2-18:1) [Golgi membrane] => inositol phosphomannosylinositol phosphoceramide C (C24) [Golgi] + diglyceride (1-18:0, 2-18:1) [Golgi membrane]. inositolphosphotransferase (PI (1-18:0, 2-18:1) MIPC-C (C24)) (EC 2.-.-.-), encoded by IPT1 [YDR072C]. PMID 18296751, 9368028.
- mannosylinositol phosphorylceramide C (C24) [Golgi] + 1-phosphatidyl-1D-myo-inositol (1-18:1, 2-18:1) [Golgi membrane] => inositol phosphomannosylinositol phosphoceramide C (C24) [Golgi] + diglyceride (1-18:1, 2-18:1) [Golgi membrane]. inositolphosphotransferase (PI (1-18:1, 2-18:1) MIPC-C (C24)) (EC 2.-.-.-), encoded by IPT1 [YDR072C]. PMID 18296751, 9368028.
- ceramide-3 (C24) [Golgi] + 1-phosphatidyl-1D-myo-inositol (1-16:1, 2-16:1) [Golgi membrane] => inositol-P-ceramide C (C24) [Golgi] + diglyceride (1-16:1, 2-16:1) [Golgi membrane]. IPC synthase (PI (1-16:1, 2-16:1) ceramide-3 (C24)) (EC 2.-.-.-), encoded by KEI1 [YDR367W] and AUR1 [YKL004W]. PMID 18296751, 9092515.
- ceramide-3 (C24) [Golgi] + 1-phosphatidyl-1D-myo-inositol (1-18:0, 2-16:1) [Golgi membrane] => inositol-P-ceramide C (C24) [Golgi] + diglyceride (1-18:0, 2-16:1) [Golgi membrane]. IPC synthase (PI (1-18:0, 2-16:1) ceramide-3 (C24)) (EC 2.-.-.-), encoded by KEI1 [YDR367W] and AUR1 [YKL004W]. PMID 18296751, 9092515.
- ceramide-3 (C24) [Golgi] + 1-phosphatidyl-1D-myo-inositol (1-18:1, 2-16:1) [Golgi membrane] => inositol-P-ceramide C (C24) [Golgi] + diglyceride (1-18:1, 2-16:1) [Golgi membrane]. IPC synthase (PI (1-18:1, 2-16:1) ceramide-3 (C24)) (EC 2.-.-.-), encoded by KEI1 [YDR367W] and AUR1 [YKL004W]. PMID 18296751, 9092515.
- ceramide-3 (C24) [Golgi] + 1-phosphatidyl-1D-myo-inositol (1-16:0, 2-18:1) [Golgi membrane] => inositol-P-ceramide C (C24) [Golgi] + diglyceride (1-16:0, 2-18:1) [Golgi membrane]. IPC synthase (PI (1-16:0, 2-18:1) ceramide-3 (C24)) (EC 2.-.-.-), encoded by KEI1 [YDR367W] and AUR1 [YKL004W]. PMID 18296751, 9092515.
- ceramide-3 (C24) [Golgi] + 1-phosphatidyl-1D-myo-inositol (1-16:1, 2-18:1) [Golgi membrane] => inositol-P-ceramide C (C24) [Golgi] + diglyceride (1-16:1, 2-18:1) [Golgi membrane]. IPC synthase (PI (1-16:1, 2-18:1) ceramide-3 (C24)) (EC 2.-.-.-), encoded by KEI1 [YDR367W] and AUR1 [YKL004W]. PMID 18296751, 9092515.
- ceramide-3 (C24) [Golgi] + 1-phosphatidyl-1D-myo-inositol (1-18:0, 2-18:1) [Golgi membrane] => inositol-P-ceramide C (C24) [Golgi] + diglyceride (1-18:0, 2-18:1) [Golgi membrane]. IPC synthase (PI (1-18:0, 2-18:1) ceramide-3 (C24)) (EC 2.-.-.-), encoded by KEI1 [YDR367W] and AUR1 [YKL004W]. PMID 18296751, 9092515.
- ceramide-3 (C24) [Golgi] + 1-phosphatidyl-1D-myo-inositol (1-18:1, 2-18:1) [Golgi membrane] => inositol-P-ceramide C (C24) [Golgi] + diglyceride (1-18:1, 2-18:1) [Golgi membrane]. IPC synthase (PI (1-18:1, 2-18:1) ceramide-3 (C24)) (EC 2.-.-.-), encoded by KEI1 [YDR367W] and AUR1 [YKL004W]. PMID 18296751, 9092515.
- ceramide-3 (C26) [Golgi] + 1-phosphatidyl-1D-myo-inositol (1-16:0, 2-16:1) [Golgi membrane] => inositol-P-ceramide C (C26) [Golgi] + diglyceride (1-16:0, 2-16:1) [Golgi membrane]. IPC synthase (PI (1-16:0, 2-16:1) ceramide-3 (C26)) (EC 2.-.-.-), encoded by KEI1 [YDR367W] and AUR1 [YKL004W]. PMID 18296751, 9092515.
- GDP-alpha-D-mannose + inositol-P-ceramide C (C26) => GDP + H+ + mannosylinositol phosphorylceramide C (C26) in the Golgi. MIPC synthase (EC 2.-.-.-, 2.4.-.-), encoded by (CSG2 [YBR036C] and CSH1 [YBR161W]) or (CSG2 [YBR036C] and SUR1 [YPL057C]). PMID 12954640, 18296751. model.S(604,604) curated (PR #222)
- mannosylinositol phosphorylceramide C (C26) [Golgi] + 1-phosphatidyl-1D-myo-inositol (1-16:0, 2-16:1) [Golgi membrane] => inositol phosphomannosylinositol phosphoceramide C (C26) [Golgi] + diglyceride (1-16:0, 2-16:1) [Golgi membrane]. inositolphosphotransferase (PI (1-16:0, 2-16:1) MIPC-C (C26)) (EC 2.-.-.-), encoded by IPT1 [YDR072C]. PMID 18296751, 9368028.
- mannosylinositol phosphorylceramide C (C26) [Golgi] + 1-phosphatidyl-1D-myo-inositol (1-16:1, 2-16:1) [Golgi membrane] => inositol phosphomannosylinositol phosphoceramide C (C26) [Golgi] + diglyceride (1-16:1, 2-16:1) [Golgi membrane]. inositolphosphotransferase (PI (1-16:1, 2-16:1) MIPC-C (C26)) (EC 2.-.-.-), encoded by IPT1 [YDR072C]. PMID 18296751, 9368028.
- mannosylinositol phosphorylceramide C (C26) [Golgi] + 1-phosphatidyl-1D-myo-inositol (1-18:0, 2-16:1) [Golgi membrane] => inositol phosphomannosylinositol phosphoceramide C (C26) [Golgi] + diglyceride (1-18:0, 2-16:1) [Golgi membrane]. inositolphosphotransferase (PI (1-18:0, 2-16:1) MIPC-C (C26)) (EC 2.-.-.-), encoded by IPT1 [YDR072C]. PMID 18296751, 9368028.
- mannosylinositol phosphorylceramide C (C26) [Golgi] + 1-phosphatidyl-1D-myo-inositol (1-18:1, 2-16:1) [Golgi membrane] => inositol phosphomannosylinositol phosphoceramide C (C26) [Golgi] + diglyceride (1-18:1, 2-16:1) [Golgi membrane]. inositolphosphotransferase (PI (1-18:1, 2-16:1) MIPC-C (C26)) (EC 2.-.-.-), encoded by IPT1 [YDR072C]. PMID 18296751, 9368028.
- mannosylinositol phosphorylceramide C (C26) [Golgi] + 1-phosphatidyl-1D-myo-inositol (1-16:0, 2-18:1) [Golgi membrane] => inositol phosphomannosylinositol phosphoceramide C (C26) [Golgi] + diglyceride (1-16:0, 2-18:1) [Golgi membrane]. inositolphosphotransferase (PI (1-16:0, 2-18:1) MIPC-C (C26)) (EC 2.-.-.-), encoded by IPT1 [YDR072C]. PMID 18296751, 9368028.
- mannosylinositol phosphorylceramide C (C26) [Golgi] + 1-phosphatidyl-1D-myo-inositol (1-16:1, 2-18:1) [Golgi membrane] => inositol phosphomannosylinositol phosphoceramide C (C26) [Golgi] + diglyceride (1-16:1, 2-18:1) [Golgi membrane]. inositolphosphotransferase (PI (1-16:1, 2-18:1) MIPC-C (C26)) (EC 2.-.-.-), encoded by IPT1 [YDR072C]. PMID 18296751, 9368028.
- mannosylinositol phosphorylceramide C (C26) [Golgi] + 1-phosphatidyl-1D-myo-inositol (1-18:0, 2-18:1) [Golgi membrane] => inositol phosphomannosylinositol phosphoceramide C (C26) [Golgi] + diglyceride (1-18:0, 2-18:1) [Golgi membrane]. inositolphosphotransferase (PI (1-18:0, 2-18:1) MIPC-C (C26)) (EC 2.-.-.-), encoded by IPT1 [YDR072C]. PMID 18296751, 9368028.
- mannosylinositol phosphorylceramide C (C26) [Golgi] + 1-phosphatidyl-1D-myo-inositol (1-18:1, 2-18:1) [Golgi membrane] => inositol phosphomannosylinositol phosphoceramide C (C26) [Golgi] + diglyceride (1-18:1, 2-18:1) [Golgi membrane]. inositolphosphotransferase (PI (1-18:1, 2-18:1) MIPC-C (C26)) (EC 2.-.-.-), encoded by IPT1 [YDR072C]. PMID 18296751, 9368028.
- ceramide-3 (C26) [Golgi] + 1-phosphatidyl-1D-myo-inositol (1-16:1, 2-16:1) [Golgi membrane] => inositol-P-ceramide C (C26) [Golgi] + diglyceride (1-16:1, 2-16:1) [Golgi membrane]. IPC synthase (PI (1-16:1, 2-16:1) ceramide-3 (C26)) (EC 2.-.-.-), encoded by KEI1 [YDR367W] and AUR1 [YKL004W]. PMID 18296751, 9092515.
- ceramide-3 (C26) [Golgi] + 1-phosphatidyl-1D-myo-inositol (1-18:0, 2-16:1) [Golgi membrane] => inositol-P-ceramide C (C26) [Golgi] + diglyceride (1-18:0, 2-16:1) [Golgi membrane]. IPC synthase (PI (1-18:0, 2-16:1) ceramide-3 (C26)) (EC 2.-.-.-), encoded by KEI1 [YDR367W] and AUR1 [YKL004W]. PMID 18296751, 9092515.
- ceramide-3 (C26) [Golgi] + 1-phosphatidyl-1D-myo-inositol (1-18:1, 2-16:1) [Golgi membrane] => inositol-P-ceramide C (C26) [Golgi] + diglyceride (1-18:1, 2-16:1) [Golgi membrane]. IPC synthase (PI (1-18:1, 2-16:1) ceramide-3 (C26)) (EC 2.-.-.-), encoded by KEI1 [YDR367W] and AUR1 [YKL004W]. PMID 18296751, 9092515.
- ceramide-3 (C26) [Golgi] + 1-phosphatidyl-1D-myo-inositol (1-16:0, 2-18:1) [Golgi membrane] => inositol-P-ceramide C (C26) [Golgi] + diglyceride (1-16:0, 2-18:1) [Golgi membrane]. IPC synthase (PI (1-16:0, 2-18:1) ceramide-3 (C26)) (EC 2.-.-.-), encoded by KEI1 [YDR367W] and AUR1 [YKL004W]. PMID 18296751, 9092515.
- ceramide-3 (C26) [Golgi] + 1-phosphatidyl-1D-myo-inositol (1-16:1, 2-18:1) [Golgi membrane] => inositol-P-ceramide C (C26) [Golgi] + diglyceride (1-16:1, 2-18:1) [Golgi membrane]. IPC synthase (PI (1-16:1, 2-18:1) ceramide-3 (C26)) (EC 2.-.-.-), encoded by KEI1 [YDR367W] and AUR1 [YKL004W]. PMID 18296751, 9092515.
- ceramide-3 (C26) [Golgi] + 1-phosphatidyl-1D-myo-inositol (1-18:0, 2-18:1) [Golgi membrane] => inositol-P-ceramide C (C26) [Golgi] + diglyceride (1-18:0, 2-18:1) [Golgi membrane]. IPC synthase (PI (1-18:0, 2-18:1) ceramide-3 (C26)) (EC 2.-.-.-), encoded by KEI1 [YDR367W] and AUR1 [YKL004W]. PMID 18296751, 9092515.
- ceramide-3 (C26) [Golgi] + 1-phosphatidyl-1D-myo-inositol (1-18:1, 2-18:1) [Golgi membrane] => inositol-P-ceramide C (C26) [Golgi] + diglyceride (1-18:1, 2-18:1) [Golgi membrane]. IPC synthase (PI (1-18:1, 2-18:1) ceramide-3 (C26)) (EC 2.-.-.-), encoded by KEI1 [YDR367W] and AUR1 [YKL004W]. PMID 18296751, 9092515.
- ceramide-4 (C24) [Golgi] + 1-phosphatidyl-1D-myo-inositol (1-16:0, 2-16:1) [Golgi membrane] => inositol-P-ceramide D (C24) [Golgi] + diglyceride (1-16:0, 2-16:1) [Golgi membrane]. IPC synthase (PI (1-16:0, 2-16:1) ceramide-4 (C24)) (EC 2.-.-.-), encoded by KEI1 [YDR367W] and AUR1 [YKL004W]. PMID 18296751, 9092515.
- GDP-alpha-D-mannose + inositol-P-ceramide D (C24) => GDP + H+ + mannosylinositol phosphorylceramide D (C24) in the Golgi. MIPC synthase (EC 2.-.-.-, 2.4.-.-), encoded by (CSG2 [YBR036C] and CSH1 [YBR161W]) or (CSG2 [YBR036C] and SUR1 [YPL057C]). PMID 12954640, 18296751. model.S(604,605) curated (PR #222)
- mannosylinositol phosphorylceramide D (C24) [Golgi] + 1-phosphatidyl-1D-myo-inositol (1-16:0, 2-16:1) [Golgi membrane] => inositol phosphomannosylinositol phosphoceramide D (C24) [Golgi] + diglyceride (1-16:0, 2-16:1) [Golgi membrane]. inositolphosphotransferase (PI (1-16:0, 2-16:1) MIPC-D (C24)) (EC 2.-.-.-), encoded by IPT1 [YDR072C]. PMID 18296751, 9368028.
- mannosylinositol phosphorylceramide D (C24) [Golgi] + 1-phosphatidyl-1D-myo-inositol (1-16:1, 2-16:1) [Golgi membrane] => inositol phosphomannosylinositol phosphoceramide D (C24) [Golgi] + diglyceride (1-16:1, 2-16:1) [Golgi membrane]. inositolphosphotransferase (PI (1-16:1, 2-16:1) MIPC-D (C24)) (EC 2.-.-.-), encoded by IPT1 [YDR072C]. PMID 18296751, 9368028.
- mannosylinositol phosphorylceramide D (C24) [Golgi] + 1-phosphatidyl-1D-myo-inositol (1-18:0, 2-16:1) [Golgi membrane] => inositol phosphomannosylinositol phosphoceramide D (C24) [Golgi] + diglyceride (1-18:0, 2-16:1) [Golgi membrane]. inositolphosphotransferase (PI (1-18:0, 2-16:1) MIPC-D (C24)) (EC 2.-.-.-), encoded by IPT1 [YDR072C]. PMID 18296751, 9368028.
- mannosylinositol phosphorylceramide D (C24) [Golgi] + 1-phosphatidyl-1D-myo-inositol (1-18:1, 2-16:1) [Golgi membrane] => inositol phosphomannosylinositol phosphoceramide D (C24) [Golgi] + diglyceride (1-18:1, 2-16:1) [Golgi membrane]. inositolphosphotransferase (PI (1-18:1, 2-16:1) MIPC-D (C24)) (EC 2.-.-.-), encoded by IPT1 [YDR072C]. PMID 18296751, 9368028.
- mannosylinositol phosphorylceramide D (C24) [Golgi] + 1-phosphatidyl-1D-myo-inositol (1-16:0, 2-18:1) [Golgi membrane] => inositol phosphomannosylinositol phosphoceramide D (C24) [Golgi] + diglyceride (1-16:0, 2-18:1) [Golgi membrane]. inositolphosphotransferase (PI (1-16:0, 2-18:1) MIPC-D (C24)) (EC 2.-.-.-), encoded by IPT1 [YDR072C]. PMID 18296751, 9368028.
- mannosylinositol phosphorylceramide D (C24) [Golgi] + 1-phosphatidyl-1D-myo-inositol (1-16:1, 2-18:1) [Golgi membrane] => inositol phosphomannosylinositol phosphoceramide D (C24) [Golgi] + diglyceride (1-16:1, 2-18:1) [Golgi membrane]. inositolphosphotransferase (PI (1-16:1, 2-18:1) MIPC-D (C24)) (EC 2.-.-.-), encoded by IPT1 [YDR072C]. PMID 18296751, 9368028.
- mannosylinositol phosphorylceramide D (C24) [Golgi] + 1-phosphatidyl-1D-myo-inositol (1-18:0, 2-18:1) [Golgi membrane] => inositol phosphomannosylinositol phosphoceramide D (C24) [Golgi] + diglyceride (1-18:0, 2-18:1) [Golgi membrane]. inositolphosphotransferase (PI (1-18:0, 2-18:1) MIPC-D (C24)) (EC 2.-.-.-), encoded by IPT1 [YDR072C]. PMID 18296751, 9368028.
- mannosylinositol phosphorylceramide D (C24) [Golgi] + 1-phosphatidyl-1D-myo-inositol (1-18:1, 2-18:1) [Golgi membrane] => inositol phosphomannosylinositol phosphoceramide D (C24) [Golgi] + diglyceride (1-18:1, 2-18:1) [Golgi membrane]. inositolphosphotransferase (PI (1-18:1, 2-18:1) MIPC-D (C24)) (EC 2.-.-.-), encoded by IPT1 [YDR072C]. PMID 18296751, 9368028.
- ceramide-4 (C24) [Golgi] + 1-phosphatidyl-1D-myo-inositol (1-16:1, 2-16:1) [Golgi membrane] => inositol-P-ceramide D (C24) [Golgi] + diglyceride (1-16:1, 2-16:1) [Golgi membrane]. IPC synthase (PI (1-16:1, 2-16:1) ceramide-4 (C24)) (EC 2.-.-.-), encoded by KEI1 [YDR367W] and AUR1 [YKL004W]. PMID 18296751, 9092515.
- ceramide-4 (C24) [Golgi] + 1-phosphatidyl-1D-myo-inositol (1-18:0, 2-16:1) [Golgi membrane] => inositol-P-ceramide D (C24) [Golgi] + diglyceride (1-18:0, 2-16:1) [Golgi membrane]. IPC synthase (PI (1-18:0, 2-16:1) ceramide-4 (C24)) (EC 2.-.-.-), encoded by KEI1 [YDR367W] and AUR1 [YKL004W]. PMID 18296751, 9092515.
- ceramide-4 (C24) [Golgi] + 1-phosphatidyl-1D-myo-inositol (1-18:1, 2-16:1) [Golgi membrane] => inositol-P-ceramide D (C24) [Golgi] + diglyceride (1-18:1, 2-16:1) [Golgi membrane]. IPC synthase (PI (1-18:1, 2-16:1) ceramide-4 (C24)) (EC 2.-.-.-), encoded by KEI1 [YDR367W] and AUR1 [YKL004W]. PMID 18296751, 9092515.
- ceramide-4 (C24) [Golgi] + 1-phosphatidyl-1D-myo-inositol (1-16:0, 2-18:1) [Golgi membrane] => inositol-P-ceramide D (C24) [Golgi] + diglyceride (1-16:0, 2-18:1) [Golgi membrane]. IPC synthase (PI (1-16:0, 2-18:1) ceramide-4 (C24)) (EC 2.-.-.-), encoded by KEI1 [YDR367W] and AUR1 [YKL004W]. PMID 18296751, 9092515.
- ceramide-4 (C24) [Golgi] + 1-phosphatidyl-1D-myo-inositol (1-16:1, 2-18:1) [Golgi membrane] => inositol-P-ceramide D (C24) [Golgi] + diglyceride (1-16:1, 2-18:1) [Golgi membrane]. IPC synthase (PI (1-16:1, 2-18:1) ceramide-4 (C24)) (EC 2.-.-.-), encoded by KEI1 [YDR367W] and AUR1 [YKL004W]. PMID 18296751, 9092515.
- ceramide-4 (C24) [Golgi] + 1-phosphatidyl-1D-myo-inositol (1-18:0, 2-18:1) [Golgi membrane] => inositol-P-ceramide D (C24) [Golgi] + diglyceride (1-18:0, 2-18:1) [Golgi membrane]. IPC synthase (PI (1-18:0, 2-18:1) ceramide-4 (C24)) (EC 2.-.-.-), encoded by KEI1 [YDR367W] and AUR1 [YKL004W]. PMID 18296751, 9092515.
- ceramide-4 (C24) [Golgi] + 1-phosphatidyl-1D-myo-inositol (1-18:1, 2-18:1) [Golgi membrane] => inositol-P-ceramide D (C24) [Golgi] + diglyceride (1-18:1, 2-18:1) [Golgi membrane]. IPC synthase (PI (1-18:1, 2-18:1) ceramide-4 (C24)) (EC 2.-.-.-), encoded by KEI1 [YDR367W] and AUR1 [YKL004W]. PMID 18296751, 9092515.
- ceramide-4 (C26) [Golgi] + 1-phosphatidyl-1D-myo-inositol (1-16:0, 2-16:1) [Golgi membrane] => inositol-P-ceramide D (C26) [Golgi] + diglyceride (1-16:0, 2-16:1) [Golgi membrane]. IPC synthase (PI (1-16:0, 2-16:1) ceramide-4 (C26)) (EC 2.-.-.-), encoded by KEI1 [YDR367W] and AUR1 [YKL004W]. PMID 18296751, 9092515.
- GDP-alpha-D-mannose + inositol-P-ceramide D (C26) => GDP + H+ + mannosylinositol phosphorylceramide D (C26) in the Golgi. MIPC synthase (EC 2.-.-.-, 2.4.-.-), encoded by (CSG2 [YBR036C] and CSH1 [YBR161W]) or (CSG2 [YBR036C] and SUR1 [YPL057C]). PMID 12954640, 18296751. model.S(604,606) curated (PR #222)
- mannosylinositol phosphorylceramide D (C26) [Golgi] + 1-phosphatidyl-1D-myo-inositol (1-16:0, 2-16:1) [Golgi membrane] => inositol phosphomannosylinositol phosphoceramide D (C26) [Golgi] + diglyceride (1-16:0, 2-16:1) [Golgi membrane]. inositolphosphotransferase (PI (1-16:0, 2-16:1) MIPC-D (C26)) (EC 2.-.-.-), encoded by IPT1 [YDR072C]. PMID 18296751, 9368028.
- mannosylinositol phosphorylceramide D (C26) [Golgi] + 1-phosphatidyl-1D-myo-inositol (1-16:1, 2-16:1) [Golgi membrane] => inositol phosphomannosylinositol phosphoceramide D (C26) [Golgi] + diglyceride (1-16:1, 2-16:1) [Golgi membrane]. inositolphosphotransferase (PI (1-16:1, 2-16:1) MIPC-D (C26)) (EC 2.-.-.-), encoded by IPT1 [YDR072C]. PMID 18296751, 9368028.
- mannosylinositol phosphorylceramide D (C26) [Golgi] + 1-phosphatidyl-1D-myo-inositol (1-18:0, 2-16:1) [Golgi membrane] => inositol phosphomannosylinositol phosphoceramide D (C26) [Golgi] + diglyceride (1-18:0, 2-16:1) [Golgi membrane]. inositolphosphotransferase (PI (1-18:0, 2-16:1) MIPC-D (C26)) (EC 2.-.-.-), encoded by IPT1 [YDR072C]. PMID 18296751, 9368028.
- mannosylinositol phosphorylceramide D (C26) [Golgi] + 1-phosphatidyl-1D-myo-inositol (1-18:1, 2-16:1) [Golgi membrane] => inositol phosphomannosylinositol phosphoceramide D (C26) [Golgi] + diglyceride (1-18:1, 2-16:1) [Golgi membrane]. inositolphosphotransferase (PI (1-18:1, 2-16:1) MIPC-D (C26)) (EC 2.-.-.-), encoded by IPT1 [YDR072C]. PMID 18296751, 9368028.
- mannosylinositol phosphorylceramide D (C26) [Golgi] + 1-phosphatidyl-1D-myo-inositol (1-16:0, 2-18:1) [Golgi membrane] => inositol phosphomannosylinositol phosphoceramide D (C26) [Golgi] + diglyceride (1-16:0, 2-18:1) [Golgi membrane]. inositolphosphotransferase (PI (1-16:0, 2-18:1) MIPC-D (C26)) (EC 2.-.-.-), encoded by IPT1 [YDR072C]. PMID 18296751, 9368028.
- mannosylinositol phosphorylceramide D (C26) [Golgi] + 1-phosphatidyl-1D-myo-inositol (1-16:1, 2-18:1) [Golgi membrane] => inositol phosphomannosylinositol phosphoceramide D (C26) [Golgi] + diglyceride (1-16:1, 2-18:1) [Golgi membrane]. inositolphosphotransferase (PI (1-16:1, 2-18:1) MIPC-D (C26)) (EC 2.-.-.-), encoded by IPT1 [YDR072C]. PMID 18296751, 9368028.
- mannosylinositol phosphorylceramide D (C26) [Golgi] + 1-phosphatidyl-1D-myo-inositol (1-18:0, 2-18:1) [Golgi membrane] => inositol phosphomannosylinositol phosphoceramide D (C26) [Golgi] + diglyceride (1-18:0, 2-18:1) [Golgi membrane]. inositolphosphotransferase (PI (1-18:0, 2-18:1) MIPC-D (C26)) (EC 2.-.-.-), encoded by IPT1 [YDR072C]. PMID 18296751, 9368028.
- mannosylinositol phosphorylceramide D (C26) [Golgi] + 1-phosphatidyl-1D-myo-inositol (1-18:1, 2-18:1) [Golgi membrane] => inositol phosphomannosylinositol phosphoceramide D (C26) [Golgi] + diglyceride (1-18:1, 2-18:1) [Golgi membrane]. inositolphosphotransferase (PI (1-18:1, 2-18:1) MIPC-D (C26)) (EC 2.-.-.-), encoded by IPT1 [YDR072C]. PMID 18296751, 9368028.
- ceramide-4 (C26) [Golgi] + 1-phosphatidyl-1D-myo-inositol (1-16:1, 2-16:1) [Golgi membrane] => inositol-P-ceramide D (C26) [Golgi] + diglyceride (1-16:1, 2-16:1) [Golgi membrane]. IPC synthase (PI (1-16:1, 2-16:1) ceramide-4 (C26)) (EC 2.-.-.-), encoded by KEI1 [YDR367W] and AUR1 [YKL004W]. PMID 18296751, 9092515.
- ceramide-4 (C26) [Golgi] + 1-phosphatidyl-1D-myo-inositol (1-18:0, 2-16:1) [Golgi membrane] => inositol-P-ceramide D (C26) [Golgi] + diglyceride (1-18:0, 2-16:1) [Golgi membrane]. IPC synthase (PI (1-18:0, 2-16:1) ceramide-4 (C26)) (EC 2.-.-.-), encoded by KEI1 [YDR367W] and AUR1 [YKL004W]. PMID 18296751, 9092515.
- ceramide-4 (C26) [Golgi] + 1-phosphatidyl-1D-myo-inositol (1-18:1, 2-16:1) [Golgi membrane] => inositol-P-ceramide D (C26) [Golgi] + diglyceride (1-18:1, 2-16:1) [Golgi membrane]. IPC synthase (PI (1-18:1, 2-16:1) ceramide-4 (C26)) (EC 2.-.-.-), encoded by KEI1 [YDR367W] and AUR1 [YKL004W]. PMID 18296751, 9092515.
- ceramide-4 (C26) [Golgi] + 1-phosphatidyl-1D-myo-inositol (1-16:0, 2-18:1) [Golgi membrane] => inositol-P-ceramide D (C26) [Golgi] + diglyceride (1-16:0, 2-18:1) [Golgi membrane]. IPC synthase (PI (1-16:0, 2-18:1) ceramide-4 (C26)) (EC 2.-.-.-), encoded by KEI1 [YDR367W] and AUR1 [YKL004W]. PMID 18296751, 9092515.
- ceramide-4 (C26) [Golgi] + 1-phosphatidyl-1D-myo-inositol (1-16:1, 2-18:1) [Golgi membrane] => inositol-P-ceramide D (C26) [Golgi] + diglyceride (1-16:1, 2-18:1) [Golgi membrane]. IPC synthase (PI (1-16:1, 2-18:1) ceramide-4 (C26)) (EC 2.-.-.-), encoded by KEI1 [YDR367W] and AUR1 [YKL004W]. PMID 18296751, 9092515.
- ceramide-4 (C26) [Golgi] + 1-phosphatidyl-1D-myo-inositol (1-18:0, 2-18:1) [Golgi membrane] => inositol-P-ceramide D (C26) [Golgi] + diglyceride (1-18:0, 2-18:1) [Golgi membrane]. IPC synthase (PI (1-18:0, 2-18:1) ceramide-4 (C26)) (EC 2.-.-.-), encoded by KEI1 [YDR367W] and AUR1 [YKL004W]. PMID 18296751, 9092515.
- ceramide-4 (C26) [Golgi] + 1-phosphatidyl-1D-myo-inositol (1-18:1, 2-18:1) [Golgi membrane] => inositol-P-ceramide D (C26) [Golgi] + diglyceride (1-18:1, 2-18:1) [Golgi membrane]. IPC synthase (PI (1-18:1, 2-18:1) ceramide-4 (C26)) (EC 2.-.-.-), encoded by KEI1 [YDR367W] and AUR1 [YKL004W]. PMID 18296751, 9092515.

Subsystem: Sphingoglycolipid metabolism